A KEGG organism pathway
Organism: Garra rufa (doctor fish) (Eukaryotes > Animals > Fishes > Cypriniformes)
Genes are placed on KEGG's reference pathway by orthology. The organism may not use every step.

## Reaction sequence 1
Step 1: ADP => dADP. dADP + Thioredoxin disulfide + H2O <=> Thioredoxin + ADP (R02017, EC 1.17.4.1). Catalysed by ribonucleoside-diphosphate reductase subunit M1: rrm1 (141292434); ribonucleoside-diphosphate reductase subunit M2: rrm2b (141289858), 141305384, rrm2 (141348864).
Step 2: dADP <=> dATP. ATP + dADP <=> ADP + dATP (R01137, EC 2.7.4.6). Catalysed by nucleoside-diphosphate kinase: nme6 (141283656), nme2a (141297356), 141305404, nme3 (141320768), nme2b.1 (141338661), nme4 (141344024), nme7 (141347410); adenylate/nucleoside-diphosphate kinase: ak9 (141348461).
Step 3: New starting compound: GDP => dGDP. dGDP + Thioredoxin disulfide + H2O <=> GDP + Thioredoxin (R02019, EC 1.17.4.1). Catalysed by ribonucleoside-diphosphate reductase subunit M1: rrm1; ribonucleoside-diphosphate reductase subunit M2: rrm2b, 141305384, rrm2.
Step 4: dGDP <=> dGTP. ATP + dGDP <=> ADP + dGTP (R01857, EC 2.7.4.6). Catalysed by nucleoside-diphosphate kinase: nme6, nme2a, 141305404, nme3, nme2b.1, nme4, nme7; adenylate/nucleoside-diphosphate kinase: ak9.
Step 5: New starting compound: CDP => dCDP. dCDP + Thioredoxin disulfide + H2O <=> Thioredoxin + CDP (R02024, EC 1.17.4.1). Catalysed by ribonucleoside-diphosphate reductase subunit M1: rrm1; ribonucleoside-diphosphate reductase subunit M2: rrm2b, 141305384, rrm2.
Step 6: dCDP <=> dCTP. ATP + dCDP <=> ADP + dCTP (R02326, EC 2.7.4.6). Catalysed by nucleoside-diphosphate kinase: nme6, nme2a, 141305404, nme3, nme2b.1, nme4, nme7; adenylate/nucleoside-diphosphate kinase: ak9.
Step 7: New starting compound: UDP <=> dUDP. dUDP + Thioredoxin disulfide + H2O <=> Thioredoxin + UDP (R02018, EC 1.17.4.1). Catalysed by ribonucleoside-diphosphate reductase subunit M1: rrm1; ribonucleoside-diphosphate reductase subunit M2: rrm2b, 141305384, rrm2.
Step 8: dUDP <=> dUTP. ATP + dUDP <=> ADP + dUTP (R02331, EC 2.7.4.6). Catalysed by nucleoside-diphosphate kinase: nme6, nme2a, 141305404, nme3, nme2b.1, nme4, nme7; adenylate/nucleoside-diphosphate kinase: ak9.

## Reaction sequence 2
Step 1: AMP => IMP. AMP + H2O <=> IMP + Ammonia (R00181, EC 3.5.4.6). Catalysed by AMP deaminase: ampd1 (141286594), ampd2b (141286618), ampd3a (141330874), ampd2a (141338680), ampd3b (141345168).
Step 2: IMP => Inosine. IMP + H2O <=> Inosine + Orthophosphate (R01126, EC 3.1.3.5). Catalysed by 5'-nucleotidase: nt5c1aa (141289627), 141292836, nt5c1ab (141295877), 141298152, nt5c2l1 (141299333), 141301875, 141325264, nt5c2a (141325276), nt5c1ba (141325281), nt5c1bb (141348900); 5'-nucleotidase: nt5e (141283553).
Step 3: From the substrate of step 1: AMP => Adenosine. AMP + H2O <=> Adenosine + Orthophosphate (R00183, EC 3.1.3.5). Catalysed by 5'-nucleotidase: nt5c1aa, 141292836, nt5c1ab, 141298152, nt5c2l1, 141301875, 141325264, nt5c2a, nt5c1ba, nt5c1bb; 5'-nucleotidase: nt5e.
Step 4: Adenosine => Inosine. Adenosine + H2O <=> Inosine + Ammonia (R01560, EC 3.5.4.4). Catalysed by adenosine deaminase: ada (141290955); adenosine deaminase CECR1: ada2a (141301210).
Step 5: Inosine <=> Hypoxanthine. Inosine + Orthophosphate <=> Hypoxanthine + alpha-D-Ribose 1-phosphate (R01863, EC 2.4.2.1). Catalysed by purine-nucleoside phosphorylase: pnp4a (141294007), pnp5a (141331421), pnp4b (141342625), 141343734, 141344187, pnp6 (141345613).
Step 6: Hypoxanthine => Xanthine. Hypoxanthine + NAD+ + H2O <=> Xanthine + NADH + H+ (R01768, EC 1.17.1.4). Catalysed by xanthine dehydrogenase/oxidase: xdh (141295554). Alternatively: Hypoxanthine + Oxygen + H2O <=> Xanthine + Hydrogen peroxide (R01769, EC 1.17.3.2). Catalysed by xanthine dehydrogenase/oxidase: xdh.
Step 7: Xanthine => Urate. Xanthine + NAD+ + H2O <=> Urate + NADH + H+ (R02103, EC 1.17.1.4). Catalysed by xanthine dehydrogenase/oxidase: xdh. Alternatively: Xanthine + H2O + Oxygen <=> Urate + Hydrogen peroxide (R02107, EC 1.17.3.2). Catalysed by xanthine dehydrogenase/oxidase: xdh.

## Reaction sequence 3
Step 1: IMP => N6-(1,2-Dicarboxyethyl)-AMP. GTP + IMP + L-Aspartate <=> GDP + Orthophosphate + N6-(1,2-Dicarboxyethyl)-AMP (R01135, EC 6.3.4.4). Catalysed by adenylosuccinate synthase: 141292251, 141292280, adss2 (141325421).
Step 2: N6-(1,2-Dicarboxyethyl)-AMP => AMP. N6-(1,2-Dicarboxyethyl)-AMP <=> Fumarate + AMP (R01083, EC 4.3.2.2). Catalysed by adenylosuccinate lyase: adsl (141324061).
Step 3: AMP <=> ADP. ATP + AMP <=> 2 ADP (R00127, EC 2.7.4.3). Catalysed by adenylate kinase: ak2 (141289611), 141295336, 141295985, ak1 (141335200), ak8 (141335751), ak5l (141335827), ak5 (141344295), 141346721, 141347244; adenylate kinase: ak6 (141335717); adenylate/nucleoside-diphosphate kinase: ak9. Alternatively: Nucleoside triphosphate + AMP <=> NDP + ADP (R00333, EC 2.7.4.10). Catalysed by nucleoside-triphosphate--adenylate kinase: ak3 (141299257), 141302385.
Step 4: ADP <=> ATP. ATP + NDP <=> ADP + Nucleoside triphosphate (R00331, EC 2.7.4.6). Catalysed by nucleoside-diphosphate kinase: nme6, nme2a, 141305404, nme3, nme2b.1, nme4, nme7; adenylate/nucleoside-diphosphate kinase: ak9.

## Reaction sequence 4
Step 1: IMP => Xanthosine 5'-phosphate. IMP + NAD+ + H2O <=> Xanthosine 5'-phosphate + NADH + H+ (R01130, EC 1.1.1.205). Catalysed by IMP dehydrogenase: impdh2 (141287216), impdh1b (141333726), impdh1a (141345210).
Step 2: Xanthosine 5'-phosphate => GMP. ATP + Xanthosine 5'-phosphate + Ammonia <=> AMP + Diphosphate + GMP (R01230, EC 6.3.5.2). Catalysed by GMP synthase (glutamine-hydrolysing): gmps (141345532). Alternatively: ATP + Xanthosine 5'-phosphate + L-Glutamine + H2O <=> AMP + Diphosphate + GMP + L-Glutamate (R01231, EC 6.3.5.2). Catalysed by GMP synthase (glutamine-hydrolysing): gmps.
Step 3: GMP <=> GDP. ATP + GMP <=> ADP + GDP (R00332, EC 2.7.4.8). Catalysed by guanylate kinase: guk1b (141287181), 141287189, guk1a (141343971).
Step 4: GDP <=> GTP. ATP + GDP <=> ADP + GTP (R00330, EC 2.7.4.6). Catalysed by nucleoside-diphosphate kinase: nme6, nme2a, 141305404, nme3, nme2b.1, nme4, nme7; adenylate/nucleoside-diphosphate kinase: ak9.

## Reaction sequence 5
Step 1: UMP <=> UDP. ATP + UMP <=> ADP + UDP (R00158, EC 2.7.4.14). Catalysed by UMP-CMP kinase: cmpk1 (141344394).
Step 2: UDP <=> UTP. ATP + UDP <=> ADP + UTP (R00156, EC 2.7.4.6). Catalysed by nucleoside-diphosphate kinase: nme6, nme2a, 141305404, nme3, nme2b.1, nme4, nme7; adenylate/nucleoside-diphosphate kinase: ak9.
Step 3: UTP => CTP. ATP + UTP + Ammonia <=> ADP + Orthophosphate + CTP (R00571, EC 6.3.4.2). Catalysed by CTP synthase: ctps1a (141289582). Alternatively: ATP + UTP + L-Glutamine + H2O <=> ADP + Orthophosphate + CTP + L-Glutamate (R00573, EC 6.3.4.2). Catalysed by CTP synthase: ctps1a.
Step 4: CTP <=> CDP. ATP + CDP <=> ADP + CTP (R00570, EC 2.7.4.6). Catalysed by nucleoside-diphosphate kinase: nme6, nme2a, 141305404, nme3, nme2b.1, nme4, nme7; adenylate/nucleoside-diphosphate kinase: ak9.

## Reaction sequence 6 (genes listed for only part of it)
Step 1: UDP <=> dUDP. Reaction R02018 (rrm1, rrm2b, 141305384, rrm2), as in step 7 of reaction sequence 1.
Step 2: dUDP <=> dUTP. Reaction R02331 (nme6, nme2a, 141305404, nme3, nme2b.1, nme4, nme7, ak9), as in step 8 of reaction sequence 1.
Step 3: dUTP => dUMP. Reaction R02100. No gene is listed for this step.
Step 4: dUMP => dTMP. dUMP + 5,10-Methylenetetrahydrofolate <=> Dihydrofolate + dTMP (R02101, EC 2.1.1.45). Catalysed by thymidylate synthase: tyms (141332306).
Step 5: dTMP => dTDP. ATP + dTMP <=> ADP + dTDP (R02094, EC 2.7.4.9). Catalysed by dTMP kinase: dtymk (141346525).
Step 6: dTDP <=> dTTP. ATP + dTDP <=> ADP + dTTP (R02093, EC 2.7.4.6). Catalysed by nucleoside-diphosphate kinase: nme6, nme2a, 141305404, nme3, nme2b.1, nme4, nme7; adenylate/nucleoside-diphosphate kinase: ak9.

## Reaction sequence 7
Step 1: GMP => Guanosine. GMP + H2O <=> Guanosine + Orthophosphate (R01227, EC 3.1.3.5). Catalysed by 5'-nucleotidase: nt5c1aa, 141292836, nt5c1ab, 141298152, nt5c2l1, 141301875, 141325264, nt5c2a, nt5c1ba, nt5c1bb; 5'-nucleotidase: nt5e.
Step 2: Guanosine <=> Guanine. Guanosine + Orthophosphate <=> Guanine + alpha-D-Ribose 1-phosphate (R02147, EC 2.4.2.1). Catalysed by purine-nucleoside phosphorylase: pnp4a, pnp5a, pnp4b, 141343734, 141344187, pnp6.
Step 3: Guanine => Xanthine. Guanine + H2O <=> Xanthine + Ammonia (R01676, EC 3.5.4.3). Catalysed by guanine deaminase: gda (141335154).
Step 4: Xanthine => Urate. Reaction R02103 (xdh), as in step 7 of reaction sequence 2. Alternatively: Reaction R02107 (xdh), as in step 7 of reaction sequence 2.

## Further reactions
ADP => AMP. ADP + H2O <=> AMP + Orthophosphate (R00122, EC 3.6.1.5). Catalysed by apyrase: entpd1 (141297783), entpd3 (141343097), entpd8 (141347340).
Adenine <=> AMP. AMP + Diphosphate <=> Adenine + 5-Phospho-alpha-D-ribose 1-diphosphate (R00190, EC 2.4.2.7). Catalysed by adenine phosphoribosyltransferase: aprt (141330925).
Hypoxanthine => IMP. IMP + Diphosphate <=> Hypoxanthine + 5-Phospho-alpha-D-ribose 1-diphosphate (R01132, EC 2.4.2.8). Catalysed by hypoxanthine phosphoribosyltransferase: hprt1 (141288534), hprt1l (141301686).
GDP => GMP. GDP + H2O <=> GMP + Orthophosphate (R00328, EC 3.6.1.5, 3.6.1.6). Catalysed by apyrase: entpd1, entpd3, entpd8; ectonucleoside triphosphate diphosphohydrolase 5/6: entpd6 (141295566), entpd5a (141296036); soluble calcium-activated nucleotidase 1: cant1b (141293923), cant1a (141325570); ectonucleoside triphosphate diphosphohydrolase 4: entpd4 (141286824).
GMP => IMP. IMP + Ammonia + NADP+ <=> GMP + NADPH + H+ (R01134, EC 1.7.1.7). Catalysed by GMP reductase: gmpr (141289792), gmpr2 (141332119).
Deoxyguanosine => dGMP. ATP + Deoxyguanosine <=> ADP + dGMP (R01967, EC 2.7.1.113). Catalysed by deoxycitidine/deoxyadenosine/deoxyguanosine kinase: 141292702, dck (141292867); deoxyguanosine kinase: dguok (141334557).
dGMP => Deoxyguanosine. dGMP + H2O <=> Deoxyguanosine + Orthophosphate (R01968, EC 3.1.3.5, 3.1.3.89). Catalysed by 5'-nucleotidase: nt5c1aa, 141292836, nt5c1ab, 141298152, nt5c2l1, 141301875, 141325264, nt5c2a, nt5c1ba, nt5c1bb; 5'-deoxynucleotidase: hddc2 (141348806); 5'-nucleotidase: nt5e.
Deoxyguanosine <=> Guanine. Deoxyguanosine + Orthophosphate <=> Guanine + 2-Deoxy-D-ribose 1-phosphate (R01969, EC 2.4.2.1). Catalysed by purine-nucleoside phosphorylase: pnp4a, pnp5a, pnp4b, 141343734, 141344187, pnp6.
Guanine => GMP. GMP + Diphosphate <=> Guanine + 5-Phospho-alpha-D-ribose 1-diphosphate (R01229, EC 2.4.2.8). Catalysed by hypoxanthine phosphoribosyltransferase: hprt1, hprt1l.
dGMP <=> dGDP. ATP + dGMP <=> ADP + dGDP (R02090, EC 2.7.4.8). Catalysed by guanylate kinase: guk1b, 141287189, guk1a.
CDP => CMP. CDP + H2O <=> CMP + Orthophosphate (R00514, EC 3.6.1.5). Catalysed by apyrase: entpd1, entpd3, entpd8.
UMP => Uridine. UMP + H2O <=> Uridine + Orthophosphate (R00963, EC 3.1.3.5). Catalysed by 5'-nucleotidase: nt5c1aa, 141292836, nt5c1ab, 141298152, nt5c2l1, 141301875, 141325264, nt5c2a, nt5c1ba, nt5c1bb; 5'-nucleotidase: nt5e.
Uridine => UMP. ATP + Uridine <=> ADP + UMP (R00964, EC 2.7.1.48). Catalysed by uridine kinase: 141283229, uck2a (141286778), uckl1a (141286815), 141291699, uck1 (141292587), uck2b (141344863).
Uridine => UMP. GTP + Uridine <=> GDP + UMP (R00968, EC 2.7.1.48). Catalysed by uridine kinase: 141283229, uck2a, uckl1a, 141291699, uck1, uck2b.
Uridine <=> Uracil. Uridine + Orthophosphate <=> Uracil + alpha-D-Ribose 1-phosphate (R01876, EC 2.4.2.3). Catalysed by uridine phosphorylase: upp2 (141340983), upp1 (141343031).
CMP => Cytidine. CMP + H2O <=> Cytidine + Orthophosphate (R00511, EC 3.1.3.5). Catalysed by 5'-nucleotidase: nt5c1aa, 141292836, nt5c1ab, 141298152, nt5c2l1, 141301875, 141325264, nt5c2a, nt5c1ba, nt5c1bb; 5'-nucleotidase: nt5e.
Cytidine => CMP. ATP + Cytidine <=> ADP + CMP (R00513, EC 2.7.1.48). Catalysed by uridine kinase: 141283229, uck2a, uckl1a, 141291699, uck1, uck2b.
CMP <=> CDP. ATP + CMP <=> ADP + CDP (R00512, EC 2.7.4.14). Catalysed by UMP-CMP kinase: cmpk1.
Cytidine => CMP. GTP + Cytidine <=> GDP + CMP (R00517, EC 2.7.1.48). Catalysed by uridine kinase: 141283229, uck2a, uckl1a, 141291699, uck1, uck2b.
Cytidine => Uridine. Cytidine + H2O <=> Uridine + Ammonia (R01878, EC 3.5.4.5). Catalysed by cytidine deaminase: cdaa (141291067), cdab (141293941), 141332316.
dCTP => dCMP. dCTP + H2O <=> dCMP + Diphosphate (R01668, EC 3.6.1.12). Catalysed by dCTP diphosphatase: dctpp1 (141331456).
dCMP => dUMP. dCMP + H2O <=> dUMP + Ammonia (R01663, EC 3.5.4.12). Catalysed by dCMP deaminase: dctd (141337265).
dUMP => dUDP. ATP + dUMP <=> ADP + dUDP (R02098, EC 2.7.4.9). Catalysed by dTMP kinase: dtymk.
dUMP => Deoxyuridine. dUMP + H2O <=> Deoxyuridine + Orthophosphate (R02102, EC 3.1.3.5, 3.1.3.89). Catalysed by 5'-nucleotidase: nt5c1aa, 141292836, nt5c1ab, 141298152, nt5c2l1, 141301875, 141325264, nt5c2a, nt5c1ba, nt5c1bb; 5'-deoxynucleotidase: hddc2; 5'-nucleotidase: nt5e.
Deoxyuridine => dUMP. ATP + Deoxyuridine <=> ADP + dUMP (R02099, EC 2.7.1.21). Catalysed by thymidine kinase: tk1 (141294121), tk2 (141331021).
dCMP => Deoxycytidine. dCMP + H2O <=> Deoxycytidine + Orthophosphate (R01664, EC 3.1.3.5, 3.1.3.89). Catalysed by 5'-nucleotidase: nt5c1aa, 141292836, nt5c1ab, 141298152, nt5c2l1, 141301875, 141325264, nt5c2a, nt5c1ba, nt5c1bb; 5'-deoxynucleotidase: hddc2; 5'-nucleotidase: nt5e.
Deoxycytidine => dCMP. ATP + Deoxycytidine <=> ADP + dCMP (R01666, EC 2.7.1.74). Catalysed by deoxycitidine/deoxyadenosine/deoxyguanosine kinase: 141292702, dck.
dCMP <=> dCDP. ATP + dCMP <=> ADP + dCDP (R01665, EC 2.7.4.14). Catalysed by UMP-CMP kinase: cmpk1.
Deoxycytidine => Deoxyuridine. Deoxycytidine + H2O <=> Deoxyuridine + Ammonia (R02485, EC 3.5.4.5). Catalysed by cytidine deaminase: cdaa, cdab, 141332316.
dTMP => Thymidine. dTMP + H2O <=> Thymidine + Orthophosphate (R01569, EC 3.1.3.5, 3.1.3.89). Catalysed by 5'-nucleotidase: nt5c1aa, 141292836, nt5c1ab, 141298152, nt5c2l1, 141301875, 141325264, nt5c2a, nt5c1ba, nt5c1bb; 5'-deoxynucleotidase: hddc2; 5'-nucleotidase: nt5e.
Thymidine => dTMP. ATP + Thymidine <=> ADP + dTMP (R01567, EC 2.7.1.21). Catalysed by thymidine kinase: tk1, tk2.
Thymidine <=> Thymine. Thymidine + Orthophosphate <=> Thymine + 2-Deoxy-D-ribose 1-phosphate (R01570, EC 2.4.2.4). Catalysed by thymidine phosphorylase: tymp (141333581).
dTDP => dTMP. dTDP + H2O <=> dTMP + Orthophosphate (R02092, EC 3.6.1.5). Catalysed by apyrase: entpd1, entpd3, entpd8.
dTTP => dTDP. dTTP + H2O <=> dTDP + Orthophosphate (R02095, EC 3.6.1.5). Catalysed by apyrase: entpd1, entpd3, entpd8.
dTTP => dTMP. dTTP + H2O <=> dTMP + Diphosphate (R11323, EC 3.6.1.9, 3.6.1.-). Catalysed by ectonucleotide pyrophosphatase/phosphodiesterase family member 1/3: 141348628; putative bifunctional nucleoside triphosphate pyrophosphatase / methyltransferase: asmtl (141340594).
Adenosine <=> AMP. ATP + Adenosine <=> ADP + AMP (R00185, EC 2.7.1.20). Catalysed by adenosine kinase: adkb (141298405).
Adenosine <=> Adenine. Adenosine + Orthophosphate <=> Adenine + alpha-D-Ribose 1-phosphate (R01561, EC 2.4.2.1). Catalysed by purine-nucleoside phosphorylase: pnp4a, pnp5a, pnp4b, 141343734, 141344187, pnp6.
Xanthine => Xanthosine 5'-phosphate. Xanthosine 5'-phosphate + Diphosphate <=> Xanthine + 5-Phospho-alpha-D-ribose 1-diphosphate (R02142, EC 2.4.2.8). Catalysed by hypoxanthine phosphoribosyltransferase: hprt1, hprt1l.
Xanthosine 5'-phosphate => Xanthosine. Xanthosine 5'-phosphate + H2O <=> Xanthosine + Orthophosphate (R02719, EC 3.1.3.5). Catalysed by 5'-nucleotidase: nt5c1aa, 141292836, nt5c1ab, 141298152, nt5c2l1, 141301875, 141325264, nt5c2a, nt5c1ba, nt5c1bb; 5'-nucleotidase: nt5e.
Xanthosine <=> Xanthine. Xanthosine + Orthophosphate <=> Xanthine + alpha-D-Ribose 1-phosphate (R02297, EC 2.4.2.1). Catalysed by purine-nucleoside phosphorylase: pnp4a, pnp5a, pnp4b, 141343734, 141344187, pnp6.
ATP => ADP. ATP + H2O <=> ADP + Orthophosphate (R00086, EC 3.6.1.5, 3.6.1.-). Catalysed by adenosinetriphosphatase: 141292425, entpd2b (141293006), entpd2a.1 (141334890), 141335305; apyrase: entpd1, entpd3, entpd8.
ATP => AMP. ATP + H2O <=> AMP + Diphosphate (R00087, EC 3.6.1.9). Catalysed by ectonucleotide pyrophosphatase/phosphodiesterase family member 1/3: 141348628.
GTP => GDP. GTP + H2O <=> GDP + Orthophosphate (R00335, EC 3.6.1.5). Catalysed by apyrase: entpd1, entpd3, entpd8.
GTP => GMP. GTP + H2O <=> GMP + Diphosphate (R00426, EC 3.6.1.9). Catalysed by ectonucleotide pyrophosphatase/phosphodiesterase family member 1/3: 141348628.
UTP => UDP. UTP + H2O <=> UDP + Orthophosphate (R00159, EC 3.6.1.5). Catalysed by apyrase: entpd1, entpd3, entpd8.
UTP => UMP. UTP + H2O <=> UMP + Diphosphate (R00662, EC 3.6.1.9, 3.6.1.-). Catalysed by ectonucleotide pyrophosphatase/phosphodiesterase family member 1/3: 141348628; putative bifunctional nucleoside triphosphate pyrophosphatase / methyltransferase: asmtl.
CTP => CMP. CTP + H2O <=> CMP + Diphosphate (R00515, EC 3.6.1.9, 3.6.1.-). Catalysed by ectonucleotide pyrophosphatase/phosphodiesterase family member 1/3: 141348628; putative bifunctional nucleoside triphosphate pyrophosphatase / methyltransferase: asmtl.
CTP => CDP. CTP + H2O <=> CDP + Orthophosphate (R00569, EC 3.6.1.5). Catalysed by apyrase: entpd1, entpd3, entpd8.
XTP => Xanthosine 5'-phosphate. XTP + H2O <=> Xanthosine 5'-phosphate + Diphosphate (R02720, EC 3.6.1.66). Catalysed by XTP/dITP diphosphohydrolase: 141283405, itpa (141283721).
dIDP <=> dITP. ATP + dIDP <=> ADP + dITP (R03530, EC 2.7.4.6). Catalysed by nucleoside-diphosphate kinase: nme6, nme2a, 141305404, nme3, nme2b.1, nme4, nme7; adenylate/nucleoside-diphosphate kinase: ak9.
dITP => 2'-Deoxyinosine 5'-phosphate. dITP + H2O <=> 2'-Deoxyinosine 5'-phosphate + Diphosphate (R03531, EC 3.6.1.66). Catalysed by XTP/dITP diphosphohydrolase: 141283405, itpa.
2'-Deoxyinosine 5'-phosphate => Deoxyinosine. 2'-Deoxyinosine 5'-phosphate + H2O <=> Deoxyinosine + Orthophosphate (R12958, EC 3.1.3.5, 3.1.3.89). Catalysed by 5'-nucleotidase: nt5c1aa, 141292836, nt5c1ab, 141298152, nt5c2l1, 141301875, 141325264, nt5c2a, nt5c1ba, nt5c1bb; 5'-deoxynucleotidase: hddc2; 5'-nucleotidase: nt5e.
Deoxyinosine <=> Hypoxanthine. Deoxyinosine + Orthophosphate <=> Hypoxanthine + 2-Deoxy-D-ribose 1-phosphate (R02748, EC 2.4.2.1). Catalysed by purine-nucleoside phosphorylase: pnp4a, pnp5a, pnp4b, 141343734, 141344187, pnp6.
dIDP => 2'-Deoxyinosine 5'-phosphate. dIDP + H2O <=> 2'-Deoxyinosine 5'-phosphate + Orthophosphate (R10235, EC 3.6.1.64). Catalysed by U8 snoRNA-decapping enzyme: 141291565.
ITP => IDP. ITP + H2O <=> IDP + Orthophosphate (R00719, EC 3.6.1.5). Catalysed by apyrase: entpd1, entpd3, entpd8.
IDP <=> ITP. ATP + IDP <=> ADP + ITP (R00722, EC 2.7.4.6). Catalysed by nucleoside-diphosphate kinase: nme6, nme2a, 141305404, nme3, nme2b.1, nme4, nme7; adenylate/nucleoside-diphosphate kinase: ak9.
IDP => IMP. IDP + H2O <=> IMP + Orthophosphate (R00961, EC 3.6.1.5, 3.6.1.6, 3.6.1.64). Catalysed by apyrase: entpd1, entpd3, entpd8; ectonucleoside triphosphate diphosphohydrolase 5/6: entpd6, entpd5a; soluble calcium-activated nucleotidase 1: cant1b, cant1a; ectonucleoside triphosphate diphosphohydrolase 4: entpd4; U8 snoRNA-decapping enzyme: 141291565.
dAMP <=> dADP. ATP + dAMP <=> ADP + dADP (R01547, EC 2.7.4.3). Catalysed by adenylate kinase: ak2, 141295336, 141295985, ak1, ak8, ak5l, ak5, 141346721, 141347244; adenylate kinase: ak6; adenylate/nucleoside-diphosphate kinase: ak9.
dAMP => Deoxyadenosine. dAMP + H2O <=> Deoxyadenosine + Orthophosphate (R02088, EC 3.1.3.5, 3.1.3.89). Catalysed by 5'-nucleotidase: nt5c1aa, 141292836, nt5c1ab, 141298152, nt5c2l1, 141301875, 141325264, nt5c2a, nt5c1ba, nt5c1bb; 5'-deoxynucleotidase: hddc2; 5'-nucleotidase: nt5e.
Deoxyadenosine => dAMP. ATP + Deoxyadenosine <=> ADP + dAMP (R02089, EC 2.7.1.76). Catalysed by deoxycitidine/deoxyadenosine/deoxyguanosine kinase: 141292702, dck.
Deoxyadenosine => Deoxyinosine. Deoxyadenosine + H2O <=> Deoxyinosine + Ammonia (R02556, EC 3.5.4.4). Catalysed by adenosine deaminase: ada; adenosine deaminase CECR1: ada2a.
Deoxyadenosine <=> Adenine. Deoxyadenosine + Orthophosphate <=> Adenine + 2-Deoxy-D-ribose 1-phosphate (R02557, EC 2.4.2.1). Catalysed by purine-nucleoside phosphorylase: pnp4a, pnp5a, pnp4b, 141343734, 141344187, pnp6.

This pathway is Nucleotide metabolism - Garra rufa (doctor fish).
KEGG pathway grf01232
Class: Pathway map

## Modules complete in this genome
Adenine ribonucleotide biosynthesis, IMP => ADP,ATP (M00049)
Guanine ribonucleotide biosynthesis, IMP => GDP,GTP (M00050)
Pyrimidine ribonucleotide biosynthesis, UMP => UDP/UTP,CDP/CTP (M00052)
Deoxyribonucleotide biosynthesis, ADP/GDP/CDP/UDP => dATP/dGTP/dCTP/dUTP (M00053)
Pyrimidine deoxyribonucleotide biosynthesis, UDP => dTTP (M00938)
Guanine ribonucleotide degradation, GMP => Urate (M00959)
Adenine ribonucleotide degradation, AMP => Urate (M00958)
